AGORA2 Streptococcus agalactiae CCUG 44140: Heme synthesis
Organism: Streptococcus agalactiae CCUG 44140
7 reactions and 1 gene.

- Fe2+ + Protoporphyrin -> 2 H+ + Protoheme in the cytosol. Ferrochelatase, Cytosol, no gene assigned.
- L-Glutamate 1-semialdehyde <-> 5-Amino-4-oxopentanoate in the cytosol. glutamate-1-semialdehyde aminotransferase (EC 5.4.3.8), no gene assigned.
- 2 5-Amino-4-oxopentanoate -> 2 H2O + H+ + Porphobilinogen in the cytosol. Porphobilinogen Synthase (EC 4.2.1.24), no gene assigned.
- H2O + 4 Porphobilinogen -> Hydroxymethylbilane + 4 Ammonium in the cytosol. Hydroxymethylbilane Synthase (EC 2.5.1.61, 4.3.1.8), no gene assigned.
- Hydroxymethylbilane -> H2O + Uroporphyrinogen III in the cytosol. Uroporphyrinogen-Iii Synthase (EC 4.2.1.75), no gene assigned.
- 4 H+ + Uroporphyrinogen III -> 4 CO2 + Coproporphyrinogen III in the cytosol. Uroporphyrinogen Decarboxylase (Uroporphyrinogen Iii) (EC 4.1.1.37), no gene assigned.
- Coproporphyrinogen III + 2 H+ + O2 -> 2 CO2 + 2 H2O + Protoporphyrinogen IX in the cytosol. Coproporphyrinogen Oxidase (O2 Required) (EC 1.3.3.3), encoded by SAG0073_RS113915.